AGORA2 Lachnoclostridium nov ERR2230151: Butanoate metabolism
Organism: Lachnoclostridium nov ERR2230151
3 reactions and 4 genes.
Reactions are grouped by the subsystem they have in other AGORA2 strains.

- crotonoyl-CoA(4-) + H+ + NADH <-> Butanoyl-CoA + NAD+ in the cytoplasm. acyl-CoA dehydrogenase (butanoyl-CoA) (EC 1.3.8.1), encoded by ERR2230151.contigs.RAST.CDS.1238 or ERR2230151.contigs.RAST.CDS.1240.
- D-Malate + NAD+ -> CO2 + NADH + Pyruvate in the cytoplasm. malate decarboxylating oxidoreductase (decarboxylating) (EC 1.1.1.83), encoded by ERR2230151.contigs.RAST.CDS.3127 and ERR2230151.contigs.RAST.CDS.3127.
- Acetoacetyl-CoA + H+ + NADPH <-> (S)-3-hydroxybutanoyl-CoA(4-) + NADP+ in the cytoplasm. acetoacetyl-CoA reductase (EC 1.1.1.36), encoded by ERR2230151.contigs.RAST.CDS.2394.

Genes: ERR2230151.contigs.RAST.CDS.1238, ERR2230151.contigs.RAST.CDS.1240, ERR2230151.contigs.RAST.CDS.3127, ERR2230151.contigs.RAST.CDS.2394